Bile acid metabolism in Streptococcus agalactiae ILRI005
Subsystem of AGORA2 Streptococcus agalactiae ILRI005, a genome-scale metabolic model of Streptococcus agalactiae ILRI005, version 2.01. It holds 3 reactions and 7 genes.

1. Glycodeoxycholate hydrolysis by bile salt hydrolase (EC 3.5.1.24)
   Glycodeoxycholic Acid + Water -> deoxycholic acid + Glycine + proton  (extracellular space)
   Genes: WP_016480477.1 or MSA_RS06490 or QOR44_RS09060 [WP_000842268.1] or WP_016480561.1 or QOR44_RS00735 [WP_001231504.1]

2. rxn03289
   3alpha,7alpha,12alpha,24-Tetrahydroxy-5beta-cholestanoyl-CoA + Nicotinamide adenine dinucleotide <-> 3alpha,7alpha,12alpha-trihydroxy-24-oxo-5beta-cholestan-26-oyl-CoA(4-) + proton + Nicotinamide adenine dinucleotide - reduced  (cytosol)
   Genes: WP_016481150.1 or MSA_RS08705

3. Taurodeoxycholate hydrolysis by bile salt hydrolase (EC 3.5.1.24)
   Water + Taurodeoxycholic acid -> deoxycholic acid + Taurine  (extracellular space)
   Genes: MSA_RS06490 or WP_016480477.1 or WP_016480561.1 or QOR44_RS00735 [WP_001231504.1] or QOR44_RS09060 [WP_000842268.1]

Genes: WP_016480477.1, MSA_RS06490, QOR44_RS09060, WP_016480561.1, QOR44_RS00735, WP_016481150.1, MSA_RS08705